# Cardiolipin Biosynthesis CL(18:2(9Z,12Z)/16:0/18:4(6Z,9Z,12Z,15Z)/20:3(11Z,14Z,17Z)) (PW300198)

Organism: Mus musculus
Category: Metabolic
Propagated by homology from PW218610

## Summary
Cardiolipin (CL) is an important component of the inner mitochondrial membrane where it constitutes about 20% of the total lipid composition. It is essential for the optimal function of numerous enzymes that are involved in mitochondrial energy metabolism (Wikipedia). Cardiolipin biosynthesis occurs mainly in the mitochondria, but there also exists an alternative synthesis route for CDP-diacylglycerol that takes place in the endoplasmic reticulum. This second route may supplement this pathway. All membrane-localized enzymes are coloured dark green in the image. First, dihydroxyacetone phosphate (or glycerone phosphate) from glycolysis is used by the cytosolic enzyme glycerol-3-phosphate dehydrogenase [NAD(+)] to synthesize sn-glycerol 3-phosphate. Second, the mitochondrial outer membrane enzyme glycerol-3-phosphate acyltransferase esterifies an acyl-group to the sn-1 position of sn-glycerol 3-phosphate to form 1-acyl-sn-glycerol 3-phosphate (lysophosphatidic acid or LPA). Third, the enzyme 1-acyl-sn-glycerol-3-phosphate acyltransferase converts LPA into phosphatidic acid (PA or 1,2-diacyl-sn-glycerol 3-phosphate) by esterifying an acyl-group to the sn-2 position of the glycerol backbone. PA is then transferred to the inner mitochondrial membrane to continue cardiolipin synthesis. Fourth, magnesium-dependent phosphatidate cytidylyltransferase catalyzes the conversion of PA into CDP-diacylglycerol. Fifth, CDP-diacylglycerol--glycerol-3-phosphate 3-phosphatidyltransferase synthesizes phosphatidylglycerophosphate (PGP). Sixth, phosphatidylglycerophosphatase and protein-tyrosine phosphatase dephosphorylates PGP to form phosphatidylglycerol (PG). Last, cardiolipin synthase catalyzes the synthesis of cardiolipin by transferring a phosphatidyl group from a second CDP-diacylglycerol to PG. It requires a divalent metal cation cofactor.

## Proteins
Glycerol-3-phosphate dehydrogenase [NAD(+)], cytoplasmic (Gpd1, P13707); Glycerol-3-phosphate dehydrogenase [NAD(+)], cytoplasmic (Gpd1, Q5DTS5); 1-Acyl-sn-glycerol-3-phosphate acyltransferase epsilon (Agpat5, Q9D1E8); 1-acyl-sn-glycerol-3-phosphate acyltransferase epsilon (Agpat5, Q8CGN6); Phosphatidate cytidylyltransferase 2 (Cds2, Q99L43); Phosphatidate cytidylyltransferase 2 (Cds2, Q6NSU1); CDP-diacylglycerol--glycerol-3-phosphate 3-phosphatidyltransferase, mitochondrial (Pgs1, Q8BHF7); CDP-diacylglycerol--glycerol-3-phosphate 3-phosphatidyltransferase, mitochondrial (Pgs1, Q8R4R7); Phosphatidylglycerophosphatase and protein-tyrosine phosphatase 1 (Ptpmt1, Q66GT5); Phosphatidylglycerophosphatase and protein-tyrosine phosphatase 1 (Ptpmt1, Q9D622); Glycerol-3-phosphate acyltransferase; Cardiolipin synthase

## Genes in the diagram
Gpam, Crls1

## Metabolites
CDP-DG(18:2(9Z,12Z)/16:0); Coenzyme A; Cytidine monophosphate; Cytidine triphosphate; Dihydroxyacetone phosphate; Glycerol 3-phosphate; Hydrogen Ion; Linoleoyl-CoA; LysoPA(18:2(9Z,12Z)/0:0); NAD; NADH; PA(18:2(9Z,12Z)/16:0); PG(16:0/16:0); PGP(18:2(9Z,12Z)/16:0); Phosphate; Pyrophosphate; Water

## Reactions among these elements
1. Cytidine triphosphate + PA(18:2(9Z,12Z)/16:0) => Pyrophosphate + CDP-DG(18:2(9Z,12Z)/16:0); catalyst: Phosphatidate cytidylyltransferase 2 (Cds2)
2. Dihydroxyacetone phosphate + NADH => Glycerol 3-phosphate + NAD; catalyst: Glycerol-3-phosphate dehydrogenase [NAD(+)], cytoplasmic (Gpd1)
3. CDP-DG(18:2(9Z,12Z)/16:0) + Glycerol 3-phosphate => PGP(18:2(9Z,12Z)/16:0) + Cytidine monophosphate; catalyst: CDP-diacylglycerol--glycerol-3-phosphate 3-phosphatidyltransferase, mitochondrial (Pgs1)
4. Linoleoyl-CoA + Glycerol 3-phosphate => Coenzyme A + LysoPA(18:2(9Z,12Z)/0:0); catalyst: Glycerol-3-phosphate acyltransferase (Gpam), glycerol-3-phosphate acyltransferase